Fatty acid metabolism - Phycisphaera mikurensis
KEGG pathway phm01212
Organism: Phycisphaera mikurensis (Prokaryotes > Bacteria > Planctomycetota > Phycisphaera)
Derived from the reference map by orthology, which does not show that the pathway is active here.
Class: Pathway map

Fatty acid biosynthesis, elongation (module M00083, complete in this genome)
1) Acetyl-[acyl-carrier protein] + Malonyl-[acyl-carrier protein] => Acetoacetyl-[acp]. Acetyl-[acyl-carrier protein] + Malonyl-[acyl-carrier protein] <=> Acetoacetyl-[acp] + CO2 + Acyl-carrier protein (R04355, EC 2.3.1.179). Catalysed by 3-oxoacyl-[acyl-carrier-protein] synthase II: fabF (PSMK_03120), fabF (PSMK_03130), fabF (PSMK_10400), fabF (PSMK_22740), PSMK_30840.
2) Acetoacetyl-[acp] => (3R)-3-Hydroxybutanoyl-[acyl-carrier protein]. (3R)-3-Hydroxybutanoyl-[acyl-carrier protein] + NADP+ <=> Acetoacetyl-[acp] + NADPH + H+ (R04533, EC 1.1.1.100). Catalysed by 3-oxoacyl-[acyl-carrier protein] reductase: fabG (PSMK_22760).
3) (3R)-3-Hydroxybutanoyl-[acyl-carrier protein] => But-2-enoyl-[acyl-carrier protein]. (3R)-3-Hydroxybutanoyl-[acyl-carrier protein] <=> But-2-enoyl-[acyl-carrier protein] + H2O (R04428, EC 4.2.1.59). Catalysed by 3-hydroxyacyl-[acyl-carrier-protein] dehydratase: fabZ (PSMK_06820), PSMK_24100, fabZ (PSMK_24140), PSMK_30870; UDP-3-O-[3-hydroxymyristoyl] N-acetylglucosamine deacetylase / 3-hydroxyacyl-[acyl-carrier-protein] dehydratase: lpxC_fabZ (PSMK_05870).
4) But-2-enoyl-[acyl-carrier protein] => Butyryl-[acp]. Butyryl-[acp] + NAD+ <=> But-2-enoyl-[acyl-carrier protein] + NADH + H+ (R04429, EC 1.3.1.9). Catalysed by enoyl-[acyl-carrier protein] reductase I: fabI (PSMK_20910). Alternatively: Butyryl-[acp] + NADP+ <=> But-2-enoyl-[acyl-carrier protein] + NADPH + H+ (R04430, EC 1.3.1.10). Catalysed by enoyl-[acyl-carrier protein] reductase I: fabI.
5) Butyryl-[acp] + Malonyl-[acyl-carrier protein] => 3-Oxohexanoyl-[acp]. Butyryl-[acp] + Malonyl-[acyl-carrier protein] <=> 3-Oxohexanoyl-[acp] + CO2 + Acyl-carrier protein (R04952, EC 2.3.1.179). Catalysed by 3-oxoacyl-[acyl-carrier-protein] synthase II: fabF, PSMK_30840.
6) 3-Oxohexanoyl-[acp] => (3R)-3-Hydroxyhexanoyl-[acyl-carrier protein]. (3R)-3-Hydroxyhexanoyl-[acyl-carrier protein] + NADP+ <=> 3-Oxohexanoyl-[acp] + NADPH + H+ (R04953, EC 1.1.1.100). Catalysed by 3-oxoacyl-[acyl-carrier protein] reductase: fabG.
7) (3R)-3-Hydroxyhexanoyl-[acyl-carrier protein] => trans-Hex-2-enoyl-[acp]. (3R)-3-Hydroxyhexanoyl-[acyl-carrier protein] <=> trans-Hex-2-enoyl-[acp] + H2O (R04954, EC 4.2.1.59). Catalysed by 3-hydroxyacyl-[acyl-carrier-protein] dehydratase: fabZ, PSMK_24100, PSMK_30870; UDP-3-O-[3-hydroxymyristoyl] N-acetylglucosamine deacetylase / 3-hydroxyacyl-[acyl-carrier-protein] dehydratase: lpxC_fabZ.
8) trans-Hex-2-enoyl-[acp] => Hexanoyl-[acp]. Hexanoyl-[acp] + NAD+ <=> trans-Hex-2-enoyl-[acp] + NADH + H+ (R04955, EC 1.3.1.9). Catalysed by enoyl-[acyl-carrier protein] reductase I: fabI. Alternatively: Hexanoyl-[acp] + NADP+ <=> trans-Hex-2-enoyl-[acp] + NADPH + H+ (R04956, EC 1.3.1.10). Catalysed by enoyl-[acyl-carrier protein] reductase I: fabI.
9) Hexanoyl-[acp] + Malonyl-[acyl-carrier protein] => 3-Oxooctanoyl-[acp]. Hexanoyl-[acp] + Malonyl-[acyl-carrier protein] <=> 3-Oxooctanoyl-[acp] + CO2 + Acyl-carrier protein (R04957, EC 2.3.1.179). Catalysed by 3-oxoacyl-[acyl-carrier-protein] synthase II: fabF, PSMK_30840.
10) 3-Oxooctanoyl-[acp] => (3R)-3-Hydroxyoctanoyl-[acyl-carrier protein]. (3R)-3-Hydroxyoctanoyl-[acyl-carrier protein] + NADP+ <=> 3-Oxooctanoyl-[acp] + NADPH + H+ (R04536, EC 1.1.1.100). Catalysed by 3-oxoacyl-[acyl-carrier protein] reductase: fabG.
11) (3R)-3-Hydroxyoctanoyl-[acyl-carrier protein] => trans-Oct-2-enoyl-[acp]. (3R)-3-Hydroxyoctanoyl-[acyl-carrier protein] <=> trans-Oct-2-enoyl-[acp] + H2O (R04537, EC 4.2.1.59). Catalysed by 3-hydroxyacyl-[acyl-carrier-protein] dehydratase: fabZ, PSMK_24100, PSMK_30870; UDP-3-O-[3-hydroxymyristoyl] N-acetylglucosamine deacetylase / 3-hydroxyacyl-[acyl-carrier-protein] dehydratase: lpxC_fabZ.
12) trans-Oct-2-enoyl-[acp] => Octanoyl-[acp]. Octanoyl-[acp] + NAD+ <=> trans-Oct-2-enoyl-[acp] + NADH + H+ (R04958, EC 1.3.1.9). Catalysed by enoyl-[acyl-carrier protein] reductase I: fabI. Alternatively: Octanoyl-[acp] + NADP+ <=> trans-Oct-2-enoyl-[acp] + NADPH + H+ (R04959, EC 1.3.1.10). Catalysed by enoyl-[acyl-carrier protein] reductase I: fabI.
13) Octanoyl-[acp] + Malonyl-[acyl-carrier protein] => 3-Oxodecanoyl-[acp]. Octanoyl-[acp] + Malonyl-[acyl-carrier protein] <=> 3-Oxodecanoyl-[acp] + CO2 + Acyl-carrier protein (R04960, EC 2.3.1.179). Catalysed by 3-oxoacyl-[acyl-carrier-protein] synthase II: fabF, PSMK_30840.
14) 3-Oxodecanoyl-[acp] => (3R)-3-Hydroxydecanoyl-[acyl-carrier protein]. (3R)-3-Hydroxydecanoyl-[acyl-carrier protein] + NADP+ <=> 3-Oxodecanoyl-[acp] + NADPH (R04534, EC 1.1.1.100). Catalysed by 3-oxoacyl-[acyl-carrier protein] reductase: fabG.
15) (3R)-3-Hydroxydecanoyl-[acyl-carrier protein] => trans-Dec-2-enoyl-[acp]. (3R)-3-Hydroxydecanoyl-[acyl-carrier protein] <=> trans-Dec-2-enoyl-[acp] + H2O (R04535, EC 4.2.1.59). Catalysed by 3-hydroxyacyl-[acyl-carrier-protein] dehydratase: fabZ, PSMK_24100, PSMK_30870; UDP-3-O-[3-hydroxymyristoyl] N-acetylglucosamine deacetylase / 3-hydroxyacyl-[acyl-carrier-protein] dehydratase: lpxC_fabZ.
16) trans-Dec-2-enoyl-[acp] => Decanoyl-[acp]. Decanoyl-[acp] + NAD+ <=> trans-Dec-2-enoyl-[acp] + NADH + H+ (R04961, EC 1.3.1.9). Catalysed by enoyl-[acyl-carrier protein] reductase I: fabI. Alternatively: Decanoyl-[acp] + NADP+ <=> trans-Dec-2-enoyl-[acp] + NADPH + H+ (R04962, EC 1.3.1.10). Catalysed by enoyl-[acyl-carrier protein] reductase I: fabI.
17) Decanoyl-[acp] + Malonyl-[acyl-carrier protein] => 3-Oxododecanoyl-[acp]. Decanoyl-[acp] + Malonyl-[acyl-carrier protein] <=> 3-Oxododecanoyl-[acp] + CO2 + Acyl-carrier protein (R04963, EC 2.3.1.179). Catalysed by 3-oxoacyl-[acyl-carrier-protein] synthase II: fabF, PSMK_30840.
18) 3-Oxododecanoyl-[acp] => (3R)-3-Hydroxydodecanoyl-[acyl-carrier protein]. (3R)-3-Hydroxydodecanoyl-[acyl-carrier protein] + NADP+ <=> 3-Oxododecanoyl-[acp] + NADPH + H+ (R04964, EC 1.1.1.100). Catalysed by 3-oxoacyl-[acyl-carrier protein] reductase: fabG.
19) (3R)-3-Hydroxydodecanoyl-[acyl-carrier protein] => trans-Dodec-2-enoyl-[acp]. (3R)-3-Hydroxydodecanoyl-[acyl-carrier protein] <=> trans-Dodec-2-enoyl-[acp] + H2O (R04965, EC 4.2.1.59). Catalysed by 3-hydroxyacyl-[acyl-carrier-protein] dehydratase: fabZ, PSMK_24100, PSMK_30870; UDP-3-O-[3-hydroxymyristoyl] N-acetylglucosamine deacetylase / 3-hydroxyacyl-[acyl-carrier-protein] dehydratase: lpxC_fabZ.
20) trans-Dodec-2-enoyl-[acp] => Dodecanoyl-[acyl-carrier protein]. Dodecanoyl-[acyl-carrier protein] + NAD+ <=> trans-Dodec-2-enoyl-[acp] + NADH + H+ (R04724, EC 1.3.1.9). Catalysed by enoyl-[acyl-carrier protein] reductase I: fabI. Alternatively: Dodecanoyl-[acyl-carrier protein] + NADP+ <=> trans-Dodec-2-enoyl-[acp] + NADPH + H+ (R04725, EC 1.3.1.10). Catalysed by enoyl-[acyl-carrier protein] reductase I: fabI.
21) Dodecanoyl-[acyl-carrier protein] + Malonyl-[acyl-carrier protein] => 3-Oxotetradecanoyl-[acp]. Dodecanoyl-[acyl-carrier protein] + Malonyl-[acyl-carrier protein] <=> 3-Oxotetradecanoyl-[acp] + CO2 + Acyl-carrier protein (R04726, EC 2.3.1.179). Catalysed by 3-oxoacyl-[acyl-carrier-protein] synthase II: fabF, PSMK_30840.
22) 3-Oxotetradecanoyl-[acp] => (3R)-3-Hydroxytetradecanoyl-[acyl-carrier protein]. (3R)-3-Hydroxytetradecanoyl-[acyl-carrier protein] + NADP+ <=> 3-Oxotetradecanoyl-[acp] + NADPH + H+ (R04566, EC 1.1.1.100). Catalysed by 3-oxoacyl-[acyl-carrier protein] reductase: fabG.
23) (3R)-3-Hydroxytetradecanoyl-[acyl-carrier protein] => trans-Tetradec-2-enoyl-[acp]. (3R)-3-Hydroxytetradecanoyl-[acyl-carrier protein] <=> trans-Tetradec-2-enoyl-[acp] + H2O (R04568, EC 4.2.1.59). Catalysed by 3-hydroxyacyl-[acyl-carrier-protein] dehydratase: fabZ, PSMK_24100, PSMK_30870; UDP-3-O-[3-hydroxymyristoyl] N-acetylglucosamine deacetylase / 3-hydroxyacyl-[acyl-carrier-protein] dehydratase: lpxC_fabZ.
24) trans-Tetradec-2-enoyl-[acp] => Tetradecanoyl-[acp]. Tetradecanoyl-[acp] + NAD+ <=> trans-Tetradec-2-enoyl-[acp] + NADH + H+ (R04966, EC 1.3.1.9). Catalysed by enoyl-[acyl-carrier protein] reductase I: fabI. Alternatively: Tetradecanoyl-[acp] + NADP+ <=> trans-Tetradec-2-enoyl-[acp] + NADPH + H+ (R04967, EC 1.3.1.10). Catalysed by enoyl-[acyl-carrier protein] reductase I: fabI.
25) Tetradecanoyl-[acp] + Malonyl-[acyl-carrier protein] => 3-Oxohexadecanoyl-[acp]. Tetradecanoyl-[acp] + Malonyl-[acyl-carrier protein] <=> 3-Oxohexadecanoyl-[acp] + CO2 + Acyl-carrier protein (R04968, EC 2.3.1.179). Catalysed by 3-oxoacyl-[acyl-carrier-protein] synthase II: fabF, PSMK_30840.
26) 3-Oxohexadecanoyl-[acp] => (3R)-3-Hydroxypalmitoyl-[acyl-carrier protein]. (3R)-3-Hydroxypalmitoyl-[acyl-carrier protein] + NADP+ <=> 3-Oxohexadecanoyl-[acp] + NADPH + H+ (R04543, EC 1.1.1.100). Catalysed by 3-oxoacyl-[acyl-carrier protein] reductase: fabG.
27) (3R)-3-Hydroxypalmitoyl-[acyl-carrier protein] => trans-Hexadec-2-enoyl-[acp]. (3R)-3-Hydroxypalmitoyl-[acyl-carrier protein] <=> trans-Hexadec-2-enoyl-[acp] + H2O (R04544, EC 4.2.1.59). Catalysed by 3-hydroxyacyl-[acyl-carrier-protein] dehydratase: fabZ, PSMK_24100, PSMK_30870; UDP-3-O-[3-hydroxymyristoyl] N-acetylglucosamine deacetylase / 3-hydroxyacyl-[acyl-carrier-protein] dehydratase: lpxC_fabZ.
28) trans-Hexadec-2-enoyl-[acp] => Hexadecanoyl-[acp]. Hexadecanoyl-[acp] + NAD+ <=> trans-Hexadec-2-enoyl-[acp] + NADH + H+ (R04969, EC 1.3.1.9). Catalysed by enoyl-[acyl-carrier protein] reductase I: fabI. Alternatively: Hexadecanoyl-[acp] + NADP+ <=> trans-Hexadec-2-enoyl-[acp] + NADPH + H+ (R04970, EC 1.3.1.10). Catalysed by enoyl-[acyl-carrier protein] reductase I: fabI.

Fatty acid biosynthesis, initiation (module M00082, complete in this genome)
1) Acetyl-CoA => Malonyl-CoA. ATP + Acetyl-CoA + HCO3- <=> ADP + Orthophosphate + Malonyl-CoA (R00742, EC 6.4.1.2). Catalysed by acetyl-CoA carboxylase, biotin carboxylase subunit: accC (PSMK_21030); acetyl-CoA carboxylase carboxyl transferase subunit alpha: accA (PSMK_05800); acetyl-CoA carboxylase carboxyl transferase subunit beta: accD (PSMK_10710); acetyl-CoA carboxylase biotin carboxyl carrier protein: accB (PSMK_21040).
2) Malonyl-CoA => Malonyl-[acyl-carrier protein]. Malonyl-CoA + Acyl-carrier protein <=> CoA + Malonyl-[acyl-carrier protein] (R01626, EC 2.3.1.39). Catalysed by [acyl-carrier-protein] S-malonyltransferase: fabD (PSMK_17270).
3) From the substrate of step 1: Acetyl-CoA => Acetyl-[acyl-carrier protein]. Reaction R01624. No gene is listed for this step.
4) Acetyl-[acyl-carrier protein] + Malonyl-[acyl-carrier protein] => Acetoacetyl-[acp]. Reaction R04355 (fabF, PSMK_30840), as in step 1 of module M00083.
- Alternative to steps 3-4: Acetyl-CoA + Malonyl-[acyl-carrier protein] => Acetoacetyl-[acp]. Acetyl-CoA + Malonyl-[acyl-carrier protein] <=> Acetoacetyl-[acp] + CoA + CO2 (R10707, EC 2.3.1.180). Catalysed by 3-oxoacyl-[acyl-carrier-protein] synthase III: fabH (PSMK_17280).

Further reactions
- Hexadecanoic acid => Palmitoyl-CoA. ATP + Hexadecanoic acid + CoA <=> AMP + Palmitoyl-CoA + Diphosphate (R01280, EC 6.2.1.3). Catalysed by long-chain-fatty-acid---CoA ligase: PSMK_05000.
- Hexadecanoyl-[acp] => 3-Oxostearoyl-[acp]. Hexadecanoyl-[acp] + Malonyl-[acyl-carrier protein] <=> 3-Oxostearoyl-[acp] + Acyl-carrier protein + CO2 (R07762, EC 2.3.1.179). Catalysed by 3-oxoacyl-[acyl-carrier-protein] synthase II: fabF, PSMK_30840.
- 3-Oxostearoyl-[acp] => (3R)-3-Hydroxyoctadecanoyl-[acyl-carrier protein]. 3-Oxostearoyl-[acp] + NADPH + H+ <=> (3R)-3-Hydroxyoctadecanoyl-[acyl-carrier protein] + NADP+ (R07763, EC 1.1.1.100). Catalysed by 3-oxoacyl-[acyl-carrier protein] reductase: fabG.
- (3R)-3-Hydroxyoctadecanoyl-[acyl-carrier protein] => (2E)-Octadecenoyl-[acp]. (3R)-3-Hydroxyoctadecanoyl-[acyl-carrier protein] <=> (2E)-Octadecenoyl-[acp] + H2O (R07764, EC 2.3.1.-, 4.2.1.-). Catalysed by 3-hydroxyacyl-[acyl-carrier-protein] dehydratase: fabZ, PSMK_24100, PSMK_30870.
- (2E)-Octadecenoyl-[acp] => Octadecanoyl-[acyl-carrier protein]. (2E)-Octadecenoyl-[acp] + NADH + H+ <=> Octadecanoyl-[acyl-carrier protein] + NAD+ (R07765, EC 1.3.1.9). Catalysed by enoyl-[acyl-carrier protein] reductase I: fabI.

Modules complete in this genome
- beta-Oxidation, acyl-CoA synthesis (M00086)
- Fatty acid biosynthesis, initiation (M00082)
- Fatty acid biosynthesis, elongation (M00083)
